One subsystem of AGORA2 Campylobacter coli 2548, a genome-scale metabolic model of Campylobacter coli 2548, version 2.01: 3 reactions and 10 genes.

- 2 H+ + 2 superoxide => Hydrogen peroxide + O2 in the cytosol. Superoxide Dismutase (EC 1.15.1.1), encoded by CCO105_RS03940.
- Hydrogen peroxide + Reduced thioredoxin => 2 H2O + Oxidized thioredoxin in the cytosol. hydrogen peroxide reductase (thioredoxin) (EC 1.11.1.7), encoded by WP_002787235.1 or CCO105_RS03825 or FOC43_RS02085 [WP_002777181.1] or FOC43_RS07780 [WP_002778823.1] or FOC43_RS01610 [WP_002777379.1].
- 2 Hydrogen peroxide => 2 H2O + O2 in the cytosol. Hydrogen-Peroxide:Hydrogen-Peroxide Oxidoreductase Ec:1.11.1.6, encoded by (CCO105_RS05300 or CCO105_RS06160 or FOC43_RS08420 [WP_002784178.1] or FOC43_RS00655 [WP_002780467.1]) or (CCO105_RS06160 or FOC43_RS08420 [WP_002784178.1] or FOC43_RS00655 [WP_002780467.1] or CCO105_RS05300).

Genes: CCO105_RS03940, WP_002787235.1, CCO105_RS03825, FOC43_RS02085, FOC43_RS07780, FOC43_RS01610, CCO105_RS05300, CCO105_RS06160, FOC43_RS08420, FOC43_RS00655

Subsystem: ROS detoxification